AGORA2 Mycobacterium abscessus 4S 0116 S: Lysine metabolism
Organism: Mycobacterium abscessus 4S 0116 S
11 reactions and 12 genes.
Reactions are grouped by the subsystem they have in other AGORA2 strains.

reaction | equation | compartment | EC | gene rule | PMID
4HTHDS: 4-hydroxy-tetrahydrodipicolinate synthase | L-Aspartate 4-semialdehyde + Pyruvate ⇌ 4-hydroxy-tetrahydrodipicolinate + H2O + H+ | cytoplasm | - | 1001724.3.1873.peg or 1001724.3.23.peg | -
4HTHDR: 4-hydroxy-tetrahydrodipicolinate reductase | 4-hydroxy-tetrahydrodipicolinate + H+ + NADH ⇌ H2O + NAD+ + 2,3,4,5-Tetrahydrodipicolinate | cytoplasm | - | 1001724.3.1884.peg | -
THDPS: tetrahydrodipicolinate succinylase | H2O + Succinyl-CoA + 2,3,4,5-Tetrahydrodipicolinate → CoA + N-Succinyl-2-L-amino-6-oxoheptanedioate | cytoplasm | 2.3.1.117 | 1001724.3.300.peg | -
SDPTA: succinyldiaminopimelate transaminase | 2-Oxoglutarate + N-Succinyl-LL-2,6-diaminoheptanedioate ⇌ L-glutamate + N-Succinyl-2-L-amino-6-oxoheptanedioate | cytoplasm | 2.6.1.17 | 1001724.3.293_9.peg | -
ACEDIPIT: Acetyl-L,L-diaminopimelate aminotransferase | 2-Oxoglutarate + N6-Acetyl-LL-2,6-diaminoheptanedioate ⇌ N Acetyl L 2 amino 6 oxopimelate + L-glutamate | cytoplasm | 2.6.1.- | 1001724.3.3653.peg | -
DAPDA: N-acetyl-L,L-diaminopimelate deacetylase | H2O + N6-Acetyl-LL-2,6-diaminoheptanedioate ⇌ LL-2,6-Diaminoheptanedioate + Acetate | cytoplasm | 3.5.1.47 | 1001724.3.1831_17.peg | -
DAPE: diaminopimelate epimerase | LL-2,6-Diaminoheptanedioate ⇌ meso-2,6-Diaminoheptanedioate | cytoplasm | 5.1.1.7 | HJ99_RS14120 | -
LYS2OX: L-Lysine:oxygen 2-oxidoreductase (decarboxylating) | L-lysine + O2 → 5-Aminopentanamide + CO2 + H2O | cytoplasm | - | HJ99_RS00815 | -
APENTAMAH: 5-Aminopentanamide amidohydrolase | 5-Aminopentanamide + H2O → 5-Aminopentanoate + Ammonium | cytoplasm | 3.5.1.30 | HJ99_RS00810 | -
LYSDC: lysine decarboxylase | H+ + L-lysine → 1,5-Diaminopentane + CO2 | cytoplasm | 4.1.1.18 | HJ99_RS16570 | -
SDPDS: succinyl-diaminopimelate desuccinylase | H2O + N-Succinyl-LL-2,6-diaminoheptanedioate → LL-2,6-Diaminoheptanedioate + Succinate | cytoplasm | 3.5.1.18 | 1001724.3.301.peg | -

Genes: 1001724.3.1884.peg, 1001724.3.1873.peg, 1001724.3.23.peg, 1001724.3.3653.peg, HJ99_RS00810, 1001724.3.1831_17.peg, HJ99_RS14120, HJ99_RS00815, HJ99_RS16570, 1001724.3.301.peg, 1001724.3.293_9.peg, 1001724.3.300.peg